H_volcanii_curated (amyschmid/Haloferax-volcanii-model), a genome-scale metabolic model of an organism or community that the file does not name: subsystems with one or two reactions
The model file names no subsystems; reactions are grouped by the subsystem or pathway that their identifiers have in BiGG, VMH, KEGG or MetaCyc, so a group may be only a fragment of its pathway.

Biosynthesis of siderophore group nonribosomal peptides
1. Isochorismate pyruvate-hydrolase (rxn02177_c0), EC 3.3.2.1
   H2O + Isochorismate => Pyruvate + 2,3-Dihydroxy-2,3-dihydrobenzoate  (cytosol_0)
   Genes: fig|309800__SBML_DOT6SBML_DOT__peg.3276

Benzoate degradation
1. (S)-3-Hydroxybutanoyl-CoA:NADP+ oxidoreductase (rxn01452_c0), EC 1.1.1.157
   NADP + (S)-3-Hydroxybutyryl-CoA <=> NADPH + H+ + Acetoacetyl-CoA  (cytosol_0)
   Genes: ((fig|309800__SBML_DOT6SBML_DOT__peg.2409) or (fig|309800__SBML_DOT6SBML_DOT__peg.874)) or ((fig|309800__SBML_DOT6SBML_DOT__peg.2409) or (fig|309800__SBML_DOT6SBML_DOT__peg.874))
2. 4-Carboxymethylbut-3-en-4-olide enol-lactonohydrolase (rxn02144_c0), EC 3.1.1.24
   H2O + 3-oxoadipate-enol-lactone => H+ + 3-Oxoadipate  (cytosol_0)
   Genes: fig|309800__SBML_DOT6SBML_DOT__peg.1190

Limonene and pinene degradation
1. trans-2-Methyl-5-isopropylhexa-2,5-dienal dehydrogenase (rxn04271_c0), EC 1.2.1.-
   H2O + NAD + trans-2-Methyl-5-isopropylhexa-2,5-dienal <=> NADH + 2 H+ + trans-2-Methyl-5-isopropylhexa-2,5-dienoic acid  (cytosol_0)
   Genes: fig|309800__SBML_DOT6SBML_DOT__peg.3431
2. cis-2-Methyl-5-isopropylhexa-2,5-dienal dehydrogenase (rxn04270_c0), EC 1.2.1.-
   H2O + NAD + cis-2-Methyl-5-isopropylhexa-2,5-dienal <=> NADH + 2 H+ + cis-2-Methyl-5-isopropylhexa-2,5-dienoic acid  (cytosol_0)
   Genes: fig|309800__SBML_DOT6SBML_DOT__peg.3431

superpathway of purines degradation in plants
1. Guanosine aminohydrolase (rxn01547_c0), EC 3.5.4.15
   H2O + H+ + Guanosine <=> NH3 + Xanthosine  (cytosol_0)
   Genes: fig|309800__SBML_DOT6SBML_DOT__peg.3928

glycerol-3-phosphate to cytochrome bo oxidase electron transfer
1. sn glycerol 3 phosphate ubiquinone 8 oxidoreductase (rxn08556_c0), EC 1.1.5.3, 1.1.99.5
   Glycerol-3-phosphate + Ubiquinone-8 => Glycerone-phosphate + Ubiquinol-8  (cytosol_0)
   Genes: ((fig|309800__SBML_DOT6SBML_DOT__peg.2501) or (fig|309800__SBML_DOT6SBML_DOT__peg.636)) and ((fig|309800__SBML_DOT6SBML_DOT__peg.2500) or (fig|309800__SBML_DOT6SBML_DOT__peg.635))
2. anaerobic glycerol 3 phosphate dehydrogenase (rxn08558_c0), EC 1.1.5.3, 1.1.99.5
   Glycerol-3-phosphate + 2-Demethylmenaquinone 8 => Glycerone-phosphate + 2-Demethylmenaquinol 8  (cytosol_0)
   Genes: ((fig|309800__SBML_DOT6SBML_DOT__peg.2501) or (fig|309800__SBML_DOT6SBML_DOT__peg.636)) and ((fig|309800__SBML_DOT6SBML_DOT__peg.2500) or (fig|309800__SBML_DOT6SBML_DOT__peg.635))

(aminomethyl)phosphonate degradation
1. diphosphate phosphohydrolase (rxn00001_c0), EC 3.6.1.1
   H2O + PPi => 2 Phosphate + H+  (cytosol_0)
   Genes: fig|309800__SBML_DOT6SBML_DOT__peg.1701

Indole alkaloid biosynthesis
1. S-adenosyl-L-methionine:16-Hydroxytabersonine 16-O-methyltransferase (rxn04114_c0), EC 2.1.1.94
   S-Adenosyl-L-methionine + 16-Hydroxytabersonine <=> S-Adenosyl-homocysteine + H+ + 16-Methoxytabersonine  (cytosol_0)
   Genes: fig|309800__SBML_DOT6SBML_DOT__peg.1889
2. S Adenosyl L methionine 16 methoxy 2 3 dihydro 3 hydroxytabersonine N methyltransferase (rxn02819_c0), EC 2.1.1.99
   S-Adenosyl-L-methionine + 16-Methoxy-2,3-dihydro-3-hydroxytabersonine <=> S-Adenosyl-homocysteine + H+ + Deacetoxyvindoline  (cytosol_0)
   Genes: fig|309800__SBML_DOT6SBML_DOT__peg.3647

iron reduction and absorption
1. Fe2 NAD oxidoreductase (rxn00068_c0), EC 1.16.1.7
   NAD + H+ + 2 Fe2+ <=> NADH + 2 fe3  (cytosol_0)
   Genes: fig|309800__SBML_DOT6SBML_DOT__peg.1513

Ascorbate and aldarate metabolism
1. galactarate hydro lyase 5 dehydro 4 deoxy D glucarate forming (rxn03887_c0), EC 4.2.1.42
   D-Mucic acid => H2O + 5-Dehydro-4-deoxy-D-glucarate  (cytosol_0)
   Genes: fig|309800__SBML_DOT6SBML_DOT__peg.3005
2. 5-Dehydro-4-deoxy-D-glucarate hydro-lyase (decarboxylating) (rxn01634_c0), EC 4.2.1.41
   H+ + 5-Dehydro-4-deoxy-D-glucarate => H2O + CO2 + 2,5-Dioxopentanoate  (cytosol_0)
   Genes: (fig|309800__SBML_DOT6SBML_DOT__peg.342) or (fig|309800__SBML_DOT6SBML_DOT__peg.96)

pyruvate fermentation to opines
1. N D 1 carboxyethyl beta alanine NAD oxidoreductase beta alanine forming (rxn00655_c0), EC 1.5.1.26
   H2O + NAD + beta-Alanopine <=> NADH + Pyruvate + H+ + beta-Alanine  (cytosol_0)
   Genes: (fig|309800__SBML_DOT6SBML_DOT__peg.2244) or (fig|309800__SBML_DOT6SBML_DOT__peg.3859)

Carbon fixation pathways in prokaryotes
1. 3S citryl CoA oxaloacetate lyase acetyl CoA forming (rxn00259_c0), EC 4.1.3.34
   (3S)-Citryl-CoA <=> Acetyl-CoA + Oxaloacetate + H+  (cytosol_0)
   Genes: fig|309800__SBML_DOT6SBML_DOT__peg.1680
2. Succinate:(acceptor) oxidoreductase (rxn00288_c0), EC 1.3.99.1
   Fumarate + FADH2 => FAD + Succinate + H+  (cytosol_0)
   Genes: (fig|309800__SBML_DOT6SBML_DOT__peg.3750) or ((fig|309800__SBML_DOT6SBML_DOT__peg.3748) and (fig|309800__SBML_DOT6SBML_DOT__peg.3749) and unknown gene) or (fig|309800__SBML_DOT6SBML_DOT__peg.923)

Sulfur metabolism
1. Sulfite:ferricytochrome-c oxidoreductase (rxn00378_c0), EC 1.8.2.1
   H2O + Sulfite + 2 Cytochrome c3+ <=> Sulfate + 3 H+ + 2 Cytochrome c2+  (cytosol_0)
   Genes: fig|309800__SBML_DOT6SBML_DOT__peg.1644

fructan biosynthesis
1. sucrose sucrose 1 beta D fructosyltransferase (rxn00012_c0), EC 2.4.1.99
   2 Sucrose <=> D-Glucose + 1F-beta-D-Fructosylsucrose  (cytosol_0)
   Genes: fig|309800__SBML_DOT6SBML_DOT__peg.2756

Steroid hormone biosynthesis
1. 3beta-Hydroxyandrost-5-en-17-one 3-sulfate sulfohydrolase (rxn02444_c0), EC 3.1.6.2
   H2O + Dehydroepiandrosterone sulfate <=> Sulfate + H+ + DHA  (cytosol_0)
   Genes: (fig|309800__SBML_DOT6SBML_DOT__peg.1048) or (fig|309800__SBML_DOT6SBML_DOT__peg.85)

citrate lyase activation
1. ATP 3 dephospho CoA 5 triphosphoribosyltransferase (rxn09320_c0), EC 2.4.2.52, 2.7.8.25
   ATP + Dephospho-CoA <=> Adenine + 2'-(5''-triphosphoribosyl)-3'-dephospho-CoA  (cytosol_0)
   Genes: fig|309800__SBML_DOT6SBML_DOT__peg.3916

acetyl-CoA fermentation to butanoate II
1. (S)-3-Hydroxybutanoyl-CoA:NADP+ oxidoreductase (rxn03861_c0), EC 1.1.1.157, 1.1.1.36
   NADP + 3-Hydroxybutanoyl-CoA <=> NADPH + 2 H+ + Acetoacetyl-CoA  (cytosol_0)
   Genes: (fig|309800__SBML_DOT6SBML_DOT__peg.2409) or (fig|309800__SBML_DOT6SBML_DOT__peg.874)

Primary bile acid biosynthesis
1. 3alpha 7alpha 12alpha 24 tetrahydroxy 5beta cholestanoyl CoA NAD oxidoreductase (rxn03289_c0), EC 1.1.1.35
   NAD + 3alpha,7alpha,12alpha,24-Tetrahydroxy-5beta-cholestanoyl-CoA <=> NADH + H+ + 3alpha,7alpha,12alpha-Trihydroxy-5beta-24-oxocholestanoyl-CoA  (cytosol_0)
   Genes: (fig|309800__SBML_DOT6SBML_DOT__peg.874) or (fig|309800__SBML_DOT6SBML_DOT__peg.2409) or (fig|309800__SBML_DOT6SBML_DOT__peg.3755) or (fig|309800__SBML_DOT6SBML_DOT__peg.476)
2. 3alpha 7alpha 24 trihydroxy 5beta cholestanoyl CoA NAD oxidoreductase (rxn03287_c0), EC 1.1.1.35
   NAD + 3alpha,7alpha,24-Trihydroxy-5beta-cholestanoyl-CoA <=> NADH + H+ + 3alpha,7alpha-Dihydroxy-5beta-24-oxocholestanoyl-CoA  (cytosol_0)
   Genes: (fig|309800__SBML_DOT6SBML_DOT__peg.476) or (fig|309800__SBML_DOT6SBML_DOT__peg.874) or (fig|309800__SBML_DOT6SBML_DOT__peg.3755) or (fig|309800__SBML_DOT6SBML_DOT__peg.2409)

Synthesis and degradation of ketone bodies
1. acetyl CoA acetoacetyl CoA C acetyltransferase thioester hydrolysing carboxymethyl forming (rxn01454_c0), EC 2.3.3.10, 4.1.3.5
   H2O + Acetyl-CoA + Acetoacetyl-CoA => CoA + H+ + HMG-CoA  (cytosol_0)
   Genes: (fig|309800__SBML_DOT6SBML_DOT__peg.873) or (fig|309800__SBML_DOT6SBML_DOT__peg.3365)
2. S 3 hydroxy 3 methylglutaryl CoA acetoacetate lyase acetyl CoA forming (rxn00991_c0), EC 4.1.3.4
   HMG-CoA <=> Acetyl-CoA + Acetoacetate  (cytosol_0)
   Genes: (fig|309800__SBML_DOT6SBML_DOT__peg.2417) or (fig|309800__SBML_DOT6SBML_DOT__peg.917)

Cyanoamino acid metabolism
1. formamide hydro lyase cyanide forming (rxn01023_c0), EC 2.7.1.59, 4.2.1.66, 5.1.3.8
   Formamide <=> H2O + HCN  (cytosol_0)
   Genes: (fig|309800__SBML_DOT6SBML_DOT__peg.332) or (fig|309800__SBML_DOT6SBML_DOT__peg.331)

Lipoic acid metabolism
1. ATP:lipoate adenylyltransferase (rxn07584_c0), EC 2.7.7.63
   ATP + Lipoate <=> PPi + Lipoyl-AMP  (cytosol_0)
   Genes: (fig|309800__SBML_DOT6SBML_DOT__peg.1547) or (fig|309800__SBML_DOT6SBML_DOT__peg.2767)

Selenocompound metabolism
1. selenophosphate L seryl tRNASec selenium transferase (rxn09244_c0), EC 2.9.1.1
   H+ + Selenophosphate + L-Seryl-tRNA(Sec) <=> Phosphate + L-Selenocysteinyl-tRNA(Sec)  (cytosol_0)
   Genes: fig|309800__SBML_DOT6SBML_DOT__peg.3646

superoxide radicals degradation
1. Superoxide:superoxide oxidoreductase (rxn00206_c0), EC 1.15.1.1
   2 H+ + 2 O2- => O2 + H2O2  (cytosol_0)
   Genes: (fig|309800__SBML_DOT6SBML_DOT__peg.828) or (fig|309800__SBML_DOT6SBML_DOT__peg.3853)

superpathway of chorismate metabolism
1. GTP 7,8-8,9-dihydrolase (rxn00299_c0), EC 3.5.4.16
   H2O + GTP => Formate + H+ + 7,8-Dihydroneopterin 3'-triphosphate  (cytosol_0)
   Genes: (fig|309800__SBML_DOT6SBML_DOT__peg.3296) or (fig|309800__SBML_DOT6SBML_DOT__peg.311)
2. 1,4-dihydroxy-2-naphthoate octaprenyltransferase (rxn08333_c0), EC 2.5.1.74
   1-4-Dihydroxy-2-naphthoate + Farnesylfarnesylgeraniol => CO2 + PPi + 2-Demethylmenaquinol 8  (cytosol_0)
   Genes: unknown gene

choline-O-sulfate degradation
1. Choline sulfate sulfohydrolase (rxn00756_c0), EC 3.1.6.6
   H2O + Choline sulfate => Sulfate + H+ + Choline  (cytosol_0)
   Genes: (fig|309800__SBML_DOT6SBML_DOT__peg.1048) or (fig|309800__SBML_DOT6SBML_DOT__peg.85)

Polycyclic aromatic hydrocarbon degradation
1. rxn03921 (rxn03921_c0), EC 1.2.1.-
   H2O + NAD + 1-Hydroxy-2-naphthaldehyde <=> NADH + 2 H+ + 1-Hydroxy-2-naphthoate  (cytosol_0)
   Genes: fig|309800__SBML_DOT6SBML_DOT__peg.3431
2. 2 formylbenzoate NAD oxidoreductase (rxn03915_c0), EC 1.2.1.78
   H2O + NAD + o-Formylbenzoic acid <=> NADH + 2 H+ + Phthalate  (cytosol_0)
   Genes: fig|309800__SBML_DOT6SBML_DOT__peg.3431

rubber biosynthesis
1. Farnesyl diphosphate Isopentenyl diphosphate farnesyl cistransferase (rxn03843_c0), EC 2.5.1.-
   Isopentenyldiphosphate + Farnesyldiphosphate => PPi + H+ + trans,trans,cis-Geranylgeranyl diphosphate  (cytosol_0)
   Genes: (fig|309800__SBML_DOT6SBML_DOT__peg.3266) or (fig|309800__SBML_DOT6SBML_DOT__peg.3263)

Biotin metabolism
1. N6-D-Biotinyl-L-lysine amidohydrolase (rxn00795_c0), EC 3.5.1.12
   H2O + Biocytin <=> L-Lysine + BIOT  (cytosol_0)
   Genes: (fig|309800__SBML_DOT6SBML_DOT__peg.2) or (fig|309800__SBML_DOT6SBML_DOT__peg.1021) or (fig|309800__SBML_DOT6SBML_DOT__peg.977) or (fig|309800__SBML_DOT6SBML_DOT__peg.2736)
2. S-Adenosyl-L-methionine:8-amino-7-oxononanoate aminotransferase (rxn02312_c0), EC 2.6.1.62
   S-Adenosyl-L-methionine + 8-Amino-7-oxononanoate <=> 7-8-Diaminononanoate + S-Adenosyl-4-methylthio-2-oxobutanoate  (cytosol_0)
   Genes: fig|309800__SBML_DOT6SBML_DOT__peg.673

galactitol degradation
1. galactitol-1-phosphate:NAD+ oxidoreductase (rxn03489_c0), EC 1.1.1.251
   NAD + Galactitol 1-phosphate <=> NADH + L-Tagatose 6-phosphate  (cytosol_0)
   Genes: fig|309800__SBML_DOT6SBML_DOT__peg.109

glycerol degradation V
1. Phosphoenolpyruvate:glycerone phosphotransferase (rxn00745_c0), EC 2.7.1.121
   Phosphoenolpyruvate + Glycerone => Pyruvate + Glycerone-phosphate  (cytosol_0)
   Genes: (fig|309800__SBML_DOT6SBML_DOT__peg.2506) or (fig|309800__SBML_DOT6SBML_DOT__peg.2506) or (fig|309800__SBML_DOT6SBML_DOT__peg.2507) or (fig|309800__SBML_DOT6SBML_DOT__peg.2508)

heterolactic fermentation
1. rxn11040 (rxn11040_c0), EC 1.1.1.343, 1.1.1.44
   NAD + 6-Phospho-D-gluconate <=> NADH + CO2 + D-Ribulose5-phosphate  (cytosol_0)
   Genes: fig|309800__SBML_DOT6SBML_DOT__peg.2782

adenosylcobalamin biosynthesis II (aerobic)
1. S-adenosyl-L-methionine:uroporphyrinogen-III C-methyltransferase (rxn05005_c0), EC 2.1.1.107
   S-Adenosyl-L-methionine + UroporphyrinogenIII <=> S-Adenosyl-homocysteine + H+ + Precorrin 1  (cytosol_0)
   Genes: fig|309800__SBML_DOT6SBML_DOT__peg.1056
2. S-adenosyl-L-methionine:precorrin-1 C-methyltransferase (rxn05006_c0), EC 2.1.1.107
   S-Adenosyl-L-methionine + Precorrin 1 <=> S-Adenosyl-homocysteine + Precorrin 2  (cytosol_0)
   Genes: fig|309800__SBML_DOT6SBML_DOT__peg.1056

D-Alanine metabolism
1. alanine racemase (rxn00283_c0), EC 5.1.1.1
   L-Alanine <=> D-Alanine  (cytosol_0)
   Genes: fig|309800__SBML_DOT6SBML_DOT__peg.181
2. D-AlanineD-Alanine ligase (ADP-forming) (rxn00851_c0), EC 6.3.2.4
   ATP + 2 D-Alanine => ADP + Phosphate + H+ + Ala-Ala  (cytosol_0)
   Genes: unknown gene

Butanoate metabolism
1. Acetoacetate:CoA ligase (AMP-forming) (rxn00988_c0), EC 6.2.1.16
   ATP + CoA + Acetoacetate => PPi + AMP + H+ + Acetoacetyl-CoA  (cytosol_0)
   Genes: unknown gene and (fig|309800__SBML_DOT6SBML_DOT__peg.2860)

Caprolactam degradation
1. Cyclohexylamine:oxygen oxidoreductase (deaminating) (rxn01600_c0), EC 1.4.3.12
   H2O + O2 + Cyclohexanamine <=> NH3 + H2O2 + Cyclohexanone  (cytosol_0)
   Genes: fig|309800__SBML_DOT6SBML_DOT__peg.3523

aerobic respiration I (cytochrome c)
1. dihydronicotinamide adenine dinucleotide coenzyme Q reductase (rxn08975_c0), EC 1.6.5.2, 1.6.5.3, 1.6.5.9
   NADH + H+ + Ubiquinone-8 => NAD + Ubiquinol-8  (cytosol_0)
   Genes: ((fig|309800__SBML_DOT6SBML_DOT__peg.2377) or (fig|309800__SBML_DOT6SBML_DOT__peg.2541) or (fig|309800__SBML_DOT6SBML_DOT__peg.2331) or (fig|309800__SBML_DOT6SBML_DOT__peg.962) or (fig|309800__SBML_DOT6SBML_DOT__peg.1085)) or (fig|309800__SBML_DOT6SBML_DOT__peg.3357)
2. fumarate reductase complex ie FRD involved in anaerobic respiration repressed in aerobic respiration (rxn09272_c0), EC 1.3.5.1, 1.3.99.1
   Succinate + Ubiquinone-8 <=> Fumarate + Ubiquinol-8  (cytosol_0)
   Genes: (fig|309800__SBML_DOT6SBML_DOT__peg.3748) or unknown genes and (fig|309800__SBML_DOT6SBML_DOT__peg.923) and (fig|309800__SBML_DOT6SBML_DOT__peg.3750)) or ((fig|309800__SBML_DOT6SBML_DOT__peg.3748) and (fig|309800__SBML_DOT6SBML_DOT__peg.3749))

lactose degradation II
1. 3-Ketolactose galactohydrolase (rxn03273_c0), EC 3.2.1.23
   H2O + 3-Ketolactose <=> beta-D-Glucose + 3-Keto-beta-D-galactose  (cytosol_0)
   Genes: fig|309800__SBML_DOT6SBML_DOT__peg.692

acetoin degradation
1. acetyl CoA acetoin O acetyltransferase (rxn09953_c0), EC 2.3.1.190
   NAD + CoA + ACTN <=> NADH + Acetyl-CoA + H+ + Acetaldehyde  (cytosol_0)
   Genes: (fig|309800__SBML_DOT6SBML_DOT__peg.3895) and ((fig|309800__SBML_DOT6SBML_DOT__peg.3893) or (fig|309800__SBML_DOT6SBML_DOT__peg.3539) or (fig|309800__SBML_DOT6SBML_DOT__peg.1641)) and ((fig|309800__SBML_DOT6SBML_DOT__peg.3894) or (fig|309800__SBML_DOT6SBML_DOT__peg.3540)) and ((fig|309800__SBML_DOT6SBML_DOT__peg.3538) or (fig|309800__SBML_DOT6SBML_DOT__peg.3892) or (fig|309800__SBML_DOT6SBML_DOT__peg.1642))

Toluene degradation
1. (3S)-3-Hydroxyacyl-CoA:NAD+ oxidoreductase (rxn03860_c0), EC 1.1.1.35
   NAD + (Hydroxymethylphenyl)succinyl-CoA <=> NADH + H+ + Benzoylsuccinyl-CoA  (cytosol_0)
   Genes: (fig|309800__SBML_DOT6SBML_DOT__peg.476) or (fig|309800__SBML_DOT6SBML_DOT__peg.874) or (fig|309800__SBML_DOT6SBML_DOT__peg.3755) or (fig|309800__SBML_DOT6SBML_DOT__peg.2409)

ophiobolin F biosynthesis
1. geranylgeranyl diphosphate isopentenyl diphosphate transtransferase (rxn05287_c0), EC 2.5.1.81
   Isopentenyldiphosphate + Geranylgeranyl diphosphate => PPi + H+ + pendp  (cytosol_0)
   Genes: fig|309800__SBML_DOT6SBML_DOT__peg.1288

Metabolism of xenobiotics by cytochrome P450
1. Trichloroethanol:NAD+ oxidoreductase (rxn04908_c0), EC 1.1.1.1
   NADH + H+ + Chloral hydrate <=> H2O + NAD + Trichloroethanol  (cytosol_0)
   Genes: (fig|309800__SBML_DOT6SBML_DOT__peg.3374) or (fig|309800__SBML_DOT6SBML_DOT__peg.239) or (fig|309800__SBML_DOT6SBML_DOT__peg.3411) or (fig|309800__SBML_DOT6SBML_DOT__peg.3587)

Glycosphingolipid biosynthesis - ganglio series
1. CMP N acetylneuraminate alpha N acetylneuraminyl 2 3 beta D galactoside alpha 2 8 N acetylneuraminyltransferase (rxn06735_c0), EC 2.4.99.8
   CMP-N-acetylneuraminate + GM3 <=> CMP + H+ + GD3  (cytosol_0)
   Genes: fig|309800__SBML_DOT6SBML_DOT__peg.3668
2. D Galactosyl N acetyl D galactosaminyl N acetylneuraminyl D galactosyl D glucosylceramide galactohydrolase (rxn11612_c0), EC 3.2.1.23
   H2O + GM1 <=> Galactose + GM2  (cytosol_0)
   Genes: fig|309800__SBML_DOT6SBML_DOT__peg.692

pyruvate fermentation to hexanol (engineered)
1. trans 2 hexenoyl CoA reductase NAD (rxn10010_c0), EC 1.3.1.44
   NADH + H+ + (2E)-Hexenoyl-CoA => NAD + Hexanoyl-CoA  (cytosol_0)
   Genes: fig|309800__SBML_DOT6SBML_DOT__peg.471

Retinol metabolism
1. Retinol:NAD+ oxidoreductase (rxn01530_c0), EC 1.1.1.1, 1.1.1.105
   NAD + Retinol <=> NADH + H+ + Retinal  (cytosol_0)
   Genes: (fig|309800__SBML_DOT6SBML_DOT__peg.239) or (fig|309800__SBML_DOT6SBML_DOT__peg.3374) or (fig|309800__SBML_DOT6SBML_DOT__peg.3587) or (fig|309800__SBML_DOT6SBML_DOT__peg.3411)

Zeatin biosynthesis
1. 2-Isopentenyl-diphosphate:ATP delta2-isopentenyltransferase (rxn07841_c0), EC 2.5.1.-, 2.5.1.112
   ATP + DMAPP <=> PPi + H+ + Isopentenyl-ATP  (cytosol_0)
   Genes: fig|309800__SBML_DOT6SBML_DOT__peg.2056
2. 2-Isopentenyl-diphosphate:ADP delta2-isopentenyltransferase (rxn07842_c0), EC 2.5.1.-, 2.5.1.112
   ADP + DMAPP <=> PPi + H+ + Isopentenyl-ADP  (cytosol_0)
   Genes: fig|309800__SBML_DOT6SBML_DOT__peg.2056

long-chain fatty acid activation
1. acyl coenzyme A ligase (rxn09449_c0), EC 6.2.1.3
   ATP + CoA + ocdca => PPi + AMP + H+ + strcoa  (cytosol_0)
   Genes: fig|309800__SBML_DOT6SBML_DOT__peg.2860
2. acyl coenzyme A ligase (rxn05736_c0), EC 6.2.1.3
   ATP + CoA + Myristic acid => PPi + AMP + H+ + Myristoyl-CoA  (cytosol_0)
   Genes: fig|309800__SBML_DOT6SBML_DOT__peg.2860

Sesquiterpenoid and triterpenoid biosynthesis
1. 2E 6E farnesyl diphosphate lyase 3E 6E alpha farnesene forming (rxn14294_c0), EC 4.2.3.46
   Farnesyldiphosphate <=> PPi + H+ + alpha-Farnesene  (cytosol_0)
   Genes: fig|309800__SBML_DOT6SBML_DOT__peg.2272

Drug metabolism - other enzymes
1. 5 fluorouridine monophosphate diphosphate phospho alpha D ribosyl transferase (rxn11759_c0), EC 2.4.2.10
   PRPP + 5-FU <=> PPi + 5-Fluorouridine monophosphate  (cytosol_0)
   Genes: fig|309800__SBML_DOT6SBML_DOT__peg.3664
2. 5'-deoxy-5-fluorocytidine aminohydrolase (rxn11749_c0), EC 3.5.4.5
   H2O + H+ + 5'-Deoxy-5-fluorocytidine <=> NH3 + Doxifluridine  (cytosol_0)
   Genes: fig|309800__SBML_DOT6SBML_DOT__peg.3804

Styrene degradation
1. AMID5 (rxn03839_c0), EC 3.5.1.4
   H2O + Acrylamide => NH3 + Acrylate  (cytosol_0)
   Genes: fig|309800__SBML_DOT6SBML_DOT__peg.1991

Phosphonate and phosphinate metabolism
1. rxn02962 (rxn02962_c0), EC 4.99.1.-
   H2O2 + Ciliatine <=> Phosphate + H+ + Aminoethanol  (cytosol_0)
   Genes: fig|309800__SBML_DOT6SBML_DOT__peg.3260

C5-Branched dibasic acid metabolism
1. methyloxaloacetate carboxy lyase 2 oxobutanoate forming (rxn00736_c0), EC 4.1.1.3
   CO2 + 2-Oxobutyrate <=> H+ + Methyloxaloacetate  (cytosol_0)
   Genes: fig|309800__SBML_DOT6SBML_DOT__peg.2376

sophoraflavanone G biosynthesis
1. dimethylallyl-diphosphate:naringenin 8-dimethylallyltransferase (rxn14264_c0), EC 2.5.1.70
   DMAPP + Naringenin <=> PPi + H+ + Flavaprenin  (cytosol_0)
   Genes: fig|309800__SBML_DOT6SBML_DOT__peg.2427

superpathway of histidine, purine, and pyrimidine biosynthesis
1. S dihydroorotate quinone oxidoreductase (rxn08335_c0), EC 1.3.3.1, 1.3.5.2
   S-Dihydroorotate + Ubiquinone-8 => Orotate + Ubiquinol-8  (cytosol_0)
   Genes: fig|309800__SBML_DOT6SBML_DOT__peg.3878

Polyketide sugar unit biosynthesis
1. dTDP-4-amino-4,6-dideoxy-D-glucose ammonia-lyase(dTDP-3-oxo-4,6-dideoxy-D-glucose-forming) (rxn14293_c0), EC 4.3.1.-
   dTDP-4-amino-4,6-dideoxy-D-glucose <=> NH3 + dTDP-3-oxo-4,6-dideoxy-D-glucose  (cytosol_0)
   Genes: (fig|309800__SBML_DOT6SBML_DOT__peg.3885) or (fig|309800__SBML_DOT6SBML_DOT__peg.3818) or (fig|309800__SBML_DOT6SBML_DOT__peg.1437)

L-cysteine degradation III
1. 3-mercaptopyruvate:cyanide sulfurtransferase (rxn02230_c0), EC 2.8.1.2
   HCN + Mercaptopyruvate <=> Pyruvate + H+ + Thiocyanate  (cytosol_0)
   Genes: fig|309800__SBML_DOT6SBML_DOT__peg.284

Monoterpenoid biosynthesis
1. geranyl-diphosphate diphosphate-lyase [(3R)-linalool-forming] (rxn07448_c0), EC 4.2.3.26
   H2O + Geranyldiphosphate <=> PPi + H+ + Linalool  (cytosol_0)
   Genes: fig|309800__SBML_DOT6SBML_DOT__peg.1848

sorbitol biosynthesis II
1. D-Glucose:D-fructose oxidoreductase (rxn00633_c0), EC 1.1.99.28
   D-Glucose + D-Fructose <=> Gluconolactone + Sorbitol  (cytosol_0)
   Genes: (fig|309800__SBML_DOT6SBML_DOT__peg.317) or (fig|309800__SBML_DOT6SBML_DOT__peg.696) or (fig|309800__SBML_DOT6SBML_DOT__peg.27)

2'-deoxymugineic acid phytosiderophore biosynthesis
1. S adenosyl L methionine S adenosyl L methionine 3 amino 3 carboxypropyltransferase (rxn00055_c0), EC 2.5.1.43
   3 S-Adenosyl-L-methionine <=> 4 H+ + 3 5-Methylthioadenosine + Nicotianamine  (cytosol_0)
   Genes: fig|309800__SBML_DOT6SBML_DOT__peg.2617

superpathway of pentose and pentitol degradation
1. D-Arabinonate hydro-lyase (rxn02172_c0), EC 4.2.1.5
   D-Arabinonate <=> H2O + 2-Dehydro-3-deoxy-D-xylonate  (cytosol_0)
   Genes: fig|309800__SBML_DOT6SBML_DOT__peg.146

L-leucine degradation I
1. 4 methyl 2 oxopentanoate NAD oxidoreductase CoA mehtylpropanoylating (rxn01207_c0), EC 1.2.1.25
   NAD + CoA + 4MOP => NADH + CO2 + Isovaleryl-CoA  (cytosol_0)
   Genes: unknown gene

heptadecane biosynthesis
1. stearate acyl carrier protein ligase (rxn08019_c0), EC 6.2.1.20
   ATP + ocdca + ACP => PPi + AMP + 2 H+ + Octadecanoyl-ACP  (cytosol_0)
   Genes: unknown gene

Lipid A-core biosynthesis (E. coli K-12)
1. heptosyltransferase I (LPS core synthesis) (rxn08710_c0), EC 2.4.-.-
   3 H+ + kdo2-lipid a + ADP-L-glycero-D-manno-heptose => ADP + heptosyl-kdo2-lipidA  (cytosol_0)
   Genes: unknown gene
2. heptosyltransferase II (LPS core synthesis) (rxn08711_c0), EC 2.-.-.-
   ADP-L-glycero-D-manno-heptose + heptosyl-kdo2-lipidA => ADP + heptosyl-heptosyl-kdo2-lipidA  (cytosol_0)
   Genes: unknown gene

Taurine and hypotaurine metabolism
1. Taurine, 2-oxoglutarate:O2 oxidoreductase (sulfite-forming) (rxn03630_c0), EC 1.14.11.17
   O2 + 2-Oxoglutarate + Taurine => CO2 + Succinate + Sulfite + Aminoacetaldehyde  (cytosol_0)
   Genes: unknown gene

superpathway of ergosterol biosynthesis I
1. Squalene synthase (rxn04147_c0), EC 2.5.1.21
   NADP + 2 PPi + H+ + Supraene => NADPH + 2 Farnesyldiphosphate  (cytosol_0)
   Genes: unknown gene

Carbon fixation in photosynthetic organisms
1. D Fructose 6 phosphate D glyceraldehyde 3 phosphate glycolaldehyde transferase (rxn00785_c0), EC 2.2.1.1
   D-fructose-6-phosphate + Glyceraldehyde3-phosphate => D-Xylulose5-phosphate + D-Erythrose4-phosphate  (cytosol_0)
   Genes: unknown gene